Cardiolipin Biosynthesis CL(14:0/14:0/14:0/22:6(4Z,7Z,10Z,13Z,16Z,19Z)) (SMP0198789)

Organism: Homo sapiens
Category: Metabolite Pathway / Metabolic

Reactions among these elements:
1. Dihydroxyacetone phosphate + NADH => Glycerol 3-phosphate + NAD; catalysed by Glycerol-3-phosphate dehydrogenase [NAD(+)], cytoplasmic (GPD1)
2. CDP-DG(14:0/14:0) + Glycerol 3-phosphate => PGP(14:0/14:0) + Cytidine monophosphate; catalysed by CDP-diacylglycerol--glycerol-3-phosphate 3-phosphatidyltransferase, mitochondrial
3. Tetradecanoyl-CoA  + Glycerol 3-phosphate => Coenzyme A + LysoPA(14:0/0:0); catalysed by Glycerol-3-phosphate acyltransferase (GPAM), glycerol-3-phosphate acyltransferase
4. LysoPA(14:0/0:0) + Tetradecanoyl-CoA  => Coenzyme A + PA(14:0/14:0); catalysed by 1-Acyl-sn-glycerol-3-phosphate acyltransferase epsilon

Proteins:
Glycerol-3-phosphate dehydrogenase [NAD(+)], cytoplasmic (GPD1, P21695); 1-Acyl-sn-glycerol-3-phosphate acyltransferase epsilon (AGPAT5, Q9NUQ2); Phosphatidate cytidylyltransferase 2 (CDS2, O95674); CDP-diacylglycerol--glycerol-3-phosphate 3-phosphatidyltransferase, mitochondrial (PGS1, Q32NB8); Phosphatidylglycerophosphatase and protein-tyrosine phosphatase 1 (PTPMT1, Q8WUK0); Cardiolipin synthase (CRLS1, Q9UJA2); Glycerol-3-phosphate acyltransferase

Genes in the diagram:
GPAM

Metabolites:
CDP-DG(14:0/14:0); Coenzyme A; Cytidine monophosphate; Cytidine triphosphate; Dihydroxyacetone phosphate; Glycerol 3-phosphate; Hydrogen Ion; LysoPA(14:0/0:0); NAD; NADH; PA(14:0/14:0); PG(16:0/16:0); PGP(14:0/14:0); Phosphate; Pyrophosphate; Tetradecanoyl-CoA ; Water

Summary:
Cardiolipin (CL) is an important component of the inner mitochondrial membrane where it constitutes about 20% of the total lipid composition. It is essential for the optimal function of numerous enzymes that are involved in mitochondrial energy metabolism (Wikipedia). Cardiolipin biosynthesis occurs mainly in the mitochondria, but there also exists an alternative synthesis route for CDP-diacylglycerol that takes place in the endoplasmic reticulum. This second route may supplement this pathway. All membrane-localized enzymes are coloured dark green in the image. First, dihydroxyacetone phosphate (or glycerone phosphate) from glycolysis is used by the cytosolic enzyme glycerol-3-phosphate dehydrogenase [NAD(+)] to synthesize sn-glycerol 3-phosphate. Second, the mitochondrial outer membrane enzyme glycerol-3-phosphate acyltransferase esterifies an acyl-group to the sn-1 position of sn-glycerol 3-phosphate to form 1-acyl-sn-glycerol 3-phosphate (lysophosphatidic acid or LPA). Third, the enzyme 1-acyl-sn-glycerol-3-phosphate acyltransferase converts LPA into phosphatidic acid (PA or 1,2-diacyl-sn-glycerol 3-phosphate) by esterifying an acyl-group to the sn-2 position of the glycerol backbone. PA is then transferred to the inner mitochondrial membrane to continue cardiolipin synthesis. Fourth, magnesium-dependent phosphatidate cytidylyltransferase catalyzes the conversion of PA into CDP-diacylglycerol. Fifth, CDP-diacylglycerol--glycerol-3-phosphate 3-phosphatidyltransferase synthesizes phosphatidylglycerophosphate (PGP). Sixth, phosphatidylglycerophosphatase and protein-tyrosine phosphatase dephosphorylates PGP to form phosphatidylglycerol (PG). Last, cardiolipin synthase catalyzes the synthesis of cardiolipin by transferring a phosphatidyl group from a second CDP-diacylglycerol to PG. It requires a divalent metal cation cofactor.

References:
PMID 16678169, PMID 21173190, PMID 22409430, PMID 16460752, PMID 24549054, PMID 7772607, PMID 14702039, PMID 17974005